One subsystem of mouse brain-specific GEM (BaloniLab/iMiceBrain), a genome-scale metabolic model of Mus musculus: 1729 reactions and 259 genes (part 10 of 11).

reaction | equation | compartment | EC | gene rule | PMID
Transport of D-Galactose from extracellular space to cytosol of mucosal cells in small intestine | H2O [cytoplasm] + ATP [cytoplasm] + D-Galactose [extracellular] + 2 Sodium [extracellular] -> H+ [cytoplasm] + ADP [cytoplasm] + Orthophosphate [cytoplasm] + 2 Sodium [cytoplasm] + D-Galactose [cytoplasm] | several | - | Slc5a1 | -
Transport of 1-Docosatetraenoyglycerophosphoethanolamine (22:4, Delta 7, 10, 13, 16) | 1-Docosatetraenoyglycerophosphoethanolamine (22:4, Delta 7, 10, 13, 16) [extracellular] <-> 1-Docosatetraenoyglycerophosphoethanolamine (22:4, Delta 7, 10, 13, 16) [cytoplasm] | several | - | - | -
Formation of Glycerol-3-Phosphate | Glycerol 2-Phosphate <-> Glycerol 3-Phosphate | cytoplasm | - | - | -
Facilitated diffusion | FAD [extracellular] <-> FAD [cytoplasm] | several | - | - | -
Inorganic phosphate exchange, diffusion | Orthophosphate [cytoplasm] -> Orthophosphate [extracellular] | several | - | - | -
Concentrative Nucleoside Transporter (CNT) TCDB:2.A.41.2.4 | Sodium [extracellular] + Deoxyinosine [extracellular] -> Sodium [cytoplasm] + Deoxyinosine [cytoplasm] | several | - | Slc28a2 or Slc28a3 | -
Cytidine transport in via sodium symport | Sodium [extracellular] + Cytidine [extracellular] -> Sodium [cytoplasm] + Cytidine [cytoplasm] | several | - | Slc28a1 or Slc28a3 | -
Transport of Sphingomyelin (D18:0/24:1) | Sm (D18:0/24:1), Sphingomyelin [cytoplasm] -> Sm (D18:0/24:1), Sphingomyelin [extracellular] | several | - | - | -
Transport of 7Alpha-Hydroxycholest-4-En-3-One, Active Transport | H2O [cytoplasm] + ATP [cytoplasm] + 7Alpha-Hydroxycholest-4-En-3-One [cytoplasm] -> H+ [cytoplasm] + ADP [cytoplasm] + Orthophosphate [cytoplasm] + 7Alpha-Hydroxycholest-4-En-3-One [extracellular] | several | - | Abcb11 or Abcc3 | -
HMR 6364 | 2 Sodium [extracellular] + Deoxycytidine [extracellular] -> 2 Sodium [cytoplasm] + Deoxycytidine [cytoplasm] | several | - | Slc28a3 | -
Transport of 5Beta-Cholestane-3Alpha, 7Alpha, 26-Triol, Active Transport | H2O [cytoplasm] + ATP [cytoplasm] + 5Beta-Cholestane-3Alpha,7Alpha,26-Triol [cytoplasm] -> H+ [cytoplasm] + ADP [cytoplasm] + Orthophosphate [cytoplasm] + 5Beta-Cholestane-3Alpha,7Alpha,26-Triol [extracellular] | several | - | Abcb11 or Abcc3 | -
Transport of L-Ascorbate by SVCT1 or SVCT2 transporter | H2O [cytoplasm] + ATP [cytoplasm] + 2 Sodium [extracellular] + L-Ascorbate [extracellular] -> H+ [cytoplasm] + ADP [cytoplasm] + Orthophosphate [cytoplasm] + 2 Sodium [cytoplasm] + L-Ascorbate [cytoplasm] | several | - | Slc23a1 or Slc23a2 | -
Concentrative Nucleoside Transporter (CNT) TCDB:2.A.41.2.4 | Sodium [extracellular] + Deoxyguanosine [extracellular] -> Sodium [cytoplasm] + Deoxyguanosine [cytoplasm] | several | - | Slc28a2 or Slc28a3 | -
HMR 0415 | H2O [cytoplasm] + ATP [cytoplasm] + Adrenic Acid [cytoplasm] -> H+ [cytoplasm] + ADP [cytoplasm] + Orthophosphate [cytoplasm] + Adrenic Acid [extracellular] | several | - | Abca1 | -
Mannose transport (uniport) | D-Mannose [extracellular] <-> D-Mannose [cytoplasm] | several | - | Slc2a1 or Slc2a3 or Slc2a2 | -
D-mannose transport via sodium cotransport | Sodium [extracellular] + D-Mannose [extracellular] <-> Sodium [cytoplasm] + D-Mannose [cytoplasm] | several | - | Slc5a10 or Slc5a9 | -
Sodium transport (uniport) | Sodium [extracellular] <-> Sodium [cytoplasm] | several | - | Slc5a3 or Slc5a1 or Slc5a5 | -
Glutathione transport | Reduced Glutathione [cytoplasm] -> Reduced Glutathione [extracellular] | several | - | - | -
ATP-binding Cassette (ABC) TCDB:3.A.1.211.1 | H2O [cytoplasm] + ATP [cytoplasm] + Lignocerate [cytoplasm] -> H+ [cytoplasm] + ADP [cytoplasm] + Orthophosphate [cytoplasm] + Lignocerate [extracellular] | several | - | Abca1 | -
Utilized transport | Bilirubin [extracellular] -> Bilirubin [cytoplasm] | several | - | - | -
Transport of Sphingomyelin (D18:1/15:0) | Sm (D18:1/15:0), Sphingomyelin [cytoplasm] -> Sm (D18:1/15:0), Sphingomyelin [extracellular] | several | - | - | -
Transport of Sphingomyelin (D18:0/25:0) | Sm (D18:0/25:0), Sphingomyelin [cytoplasm] -> Sm (D18:0/25:0), Sphingomyelin [extracellular] | several | - | - | -
Diacylglycerol Transport | Diglyceride [extracellular] <-> Diglyceride [cytoplasm] | several | - | - | -
Citrate transport via sodium symport (1:3) | 3 Sodium [extracellular] + Citrate [extracellular] -> 3 Sodium [cytoplasm] + Citrate [cytoplasm] | several | - | Slc7a6 or Slc13a3 | -
Concentrative Nucleoside Transporter (CNT) TCDB:2.A.41.2.3 | Sodium [extracellular] + Deoxycytidine [extracellular] -> Sodium [cytoplasm] + Deoxycytidine [cytoplasm] | several | - | Slc28a1 or Slc28a3 | -
Hydroxyprogesterone Transport, Active | H2O [cytoplasm] + ATP [cytoplasm] + Sodium [extracellular] + (20S)-20-Hydroxypregn-4-En-3-One [extracellular] -> H+ [cytoplasm] + ADP [cytoplasm] + Orthophosphate [cytoplasm] + Sodium [cytoplasm] + (20S)-20-Hydroxypregn-4-En-3-One [cytoplasm] | several | - | - | -
Cytidine transport (1:2 Na/cytd cotransport) | 2 Sodium [extracellular] + Cytidine [extracellular] -> 2 Sodium [cytoplasm] + Cytidine [cytoplasm] | several | - | Slc28a3 | -
Transport of Lysopc A C28:1 (Delta 5) | Lysopc A C28:1 (Delta 5) [extracellular] <-> Lysopc A C28:1 (Delta 5) [cytoplasm] | several | - | - | -
Ferric iron uptake, plasma membrane | Iron (Fe3+) [cytoplasm] -> Iron (Fe3+) [extracellular] | several | - | Slc40a1 | -
Hydrogen peroxide transport via diffusion | Hydrogen Peroxide [extracellular] <-> Hydrogen Peroxide [cytoplasm] | several | - | - | -
Active Transport of Tetradecenoate (N-C14:1) | H2O [cytoplasm] + ATP [cytoplasm] + 9E-Tetradecenoic Acid (N-C14:1) [cytoplasm] -> H+ [cytoplasm] + ADP [cytoplasm] + Orthophosphate [cytoplasm] + 9E-Tetradecenoic Acid (N-C14:1) [extracellular] | several | - | - | -
Gq1b hs transport | Gq1B [cytoplasm] <-> Gq1B [extracellular] | several | - | - | -
Ammonia reversible transport | Ammonium [extracellular] <-> Ammonium [cytoplasm] | several | - | - | -
Keratan sulfate II (core2) transport, golgi to extracellular | Keratan Sulfate Ii (Core 2-Linked) [Golgi apparatus] -> Keratan Sulfate Ii (Core 2-Linked) [extracellular] | several | - | - | -
Vesicular transport | H2O [peroxisome] + ATP [peroxisome] + Taurocholic acid [peroxisome] -> H+ [peroxisome] + Orthophosphate [peroxisome] + ADP [peroxisome] + Taurocholic acid [extracellular] | several | - | - | -
L-ascorbate transport via proton symport (1:2 ascb/na ratio) | 2 Sodium [extracellular] + L-Ascorbate [extracellular] -> 2 Sodium [cytoplasm] + L-Ascorbate [cytoplasm] | several | - | Slc23a1 | -
Thymidine transport (1:2 Na/Thymd cotransport) | 2 Sodium [extracellular] + Thymidine [extracellular] -> 2 Sodium [cytoplasm] + Thymidine [cytoplasm] | several | - | Slc28a3 | -
Glycoside-Pentoside-Hexuronide (GPH):Cation Symporter TCDB:2.A.28.1.1 | 2 Sodium [extracellular] + Glycolithocholate [extracellular] -> 2 Sodium [cytoplasm] + Glycolithocholate [cytoplasm] | several | - | Slc10a1 | -
Triacylglycerol Transport | Triglyceride [extracellular] <-> Triglyceride [cytoplasm] | several | - | - | -
Biotin uptake | H+ [extracellular] + Biotin [extracellular] <-> H+ [cytoplasm] + Biotin [cytoplasm] | several | - | Slc16a1 | -
Release of biotin across the basolatral membrane | Biotin [cytoplasm] -> Biotin [extracellular] | several | - | - | -
Biotin transport via sodium symport | Biotin [extracellular] + H2O [cytoplasm] + ATP [cytoplasm] + 2 Sodium [extracellular] -> H+ [cytoplasm] + Biotin [cytoplasm] + ADP [cytoplasm] + Orthophosphate [cytoplasm] + 2 Sodium [cytoplasm] | several | - | Slc5a6 | -
HMR 9609 | Biotin [extracellular] + 2 Sodium [extracellular] -> Biotin [cytoplasm] + 2 Sodium [cytoplasm] | several | - | Slc5a6 | -
Biotin uptake (antiport) | H+ [cytoplasm] + Biotin [extracellular] -> H+ [extracellular] + Biotin [cytoplasm] | several | - | Slc19a3 | -
Biotin Transport via Sodium Symport | Biotin [extracellular] + H2O [cytoplasm] + ATP [cytoplasm] + Sodium [extracellular] -> H+ [cytoplasm] + Biotin [cytoplasm] + ADP [cytoplasm] + Orthophosphate [cytoplasm] + Sodium [cytoplasm] | several | - | Slc5a6 | -
Transport of 1-Heptadecanoylglycerophosphoethanolamine (C17:0 Pe) | H2O [cytoplasm] + ATP [cytoplasm] + 1-Heptadecanoylglycerophosphoethanolamine (C17:0 Pe) [cytoplasm] -> H+ [cytoplasm] + ADP [cytoplasm] + Orthophosphate [cytoplasm] + 1-Heptadecanoylglycerophosphoethanolamine (C17:0 Pe) [extracellular] | several | - | Atp11a or Atp11c | -
Transport of 1-Heptadecanoylglycerophosphoethanolamine (C17:0 Pe), Vescicular | 1-Heptadecanoylglycerophosphoethanolamine (C17:0 Pe) [extracellular] -> 1-Heptadecanoylglycerophosphoethanolamine (C17:0 Pe) [cytoplasm] | several | - | - | -
Transport of 1-Eicosenoylglycerophosphocholine (Delta 11) , Sn1-Lpc (20:1) | H2O [cytoplasm] + ATP [cytoplasm] + 1-Eicosenoylglycerophosphocholine (Delta 11) ,Sn1-Lpc (20:1) [cytoplasm] -> H+ [cytoplasm] + ADP [cytoplasm] + Orthophosphate [cytoplasm] + 1-Eicosenoylglycerophosphocholine (Delta 11) ,Sn1-Lpc (20:1) [extracellular] | several | - | Abcb4 or Abca1 or Atp8b1 or Atp8b2 or Atp10a | -
Transport of 1-Eicosenoylglycerophosphocholine (Delta 11) , Sn1-Lpc (20:1), Vescicular | 1-Eicosenoylglycerophosphocholine (Delta 11) ,Sn1-Lpc (20:1) [extracellular] -> 1-Eicosenoylglycerophosphocholine (Delta 11) ,Sn1-Lpc (20:1) [cytoplasm] | several | - | - | -
Transport of 1-Stearoylglycerophosphocholine | H2O [cytoplasm] + ATP [cytoplasm] + 1-Stearoylglycerophosphocholine [cytoplasm] -> H+ [cytoplasm] + ADP [cytoplasm] + Orthophosphate [cytoplasm] + 1-Stearoylglycerophosphocholine [extracellular] | several | - | Abcb4 or Abca1 or Atp8b1 or Atp8b2 or Atp10a | -
Transport of 1-Stearoylglycerophosphocholine, Vescicular | 1-Stearoylglycerophosphocholine [extracellular] -> 1-Stearoylglycerophosphocholine [cytoplasm] | several | - | - | -
Transport of 1-Octadeca-Trienoylglycerophosphocholine, Sn1-Lpc (18:3, Delta 9, 12, 15) | H2O [cytoplasm] + ATP [cytoplasm] + 1-Octadeca-Trienoylglycerophosphocholine, Sn1-Lpc (18:3, Delta 9, 12, 15) [cytoplasm] -> H+ [cytoplasm] + ADP [cytoplasm] + Orthophosphate [cytoplasm] + 1-Octadeca-Trienoylglycerophosphocholine, Sn1-Lpc (18:3, Delta 9, 12, 15) [extracellular] | several | - | Abcb4 or Abca1 or Atp8b1 or Atp8b2 or Atp10a | -
Transport of 1-Octadeca-Trienoylglycerophosphocholine, Sn1-Lpc (18:3, Delta 9, 12, 15), Vescicular | 1-Octadeca-Trienoylglycerophosphocholine, Sn1-Lpc (18:3, Delta 9, 12, 15) [extracellular] -> 1-Octadeca-Trienoylglycerophosphocholine, Sn1-Lpc (18:3, Delta 9, 12, 15) [cytoplasm] | several | - | - | -
Transport of 1-Arachidonoyl-Sn-Glycero-3-Phosphoethanolamine | H2O [cytoplasm] + ATP [cytoplasm] + 1-Arachidonoyl-Sn-Glycero-3-Phosphoethanolamine [cytoplasm] -> H+ [cytoplasm] + ADP [cytoplasm] + Orthophosphate [cytoplasm] + 1-Arachidonoyl-Sn-Glycero-3-Phosphoethanolamine [extracellular] | several | - | Atp11a or Atp11c | -
Transport of 1-Arachidonoyl-Sn-Glycero-3-Phosphoethanolamine, Vescicular | 1-Arachidonoyl-Sn-Glycero-3-Phosphoethanolamine [extracellular] -> 1-Arachidonoyl-Sn-Glycero-3-Phosphoethanolamine [cytoplasm] | several | - | - | -
Transport of 1-Myristoylglycerophosphocholine | H2O [cytoplasm] + ATP [cytoplasm] + 1-Myristoylglycerophosphocholine [cytoplasm] -> H+ [cytoplasm] + ADP [cytoplasm] + Orthophosphate [cytoplasm] + 1-Myristoylglycerophosphocholine [extracellular] | several | - | Abcb4 or Abca1 or Atp8b1 or Atp8b2 or Atp10a | -
Transport of 1-Myristoylglycerophosphocholine, Vescicular | 1-Myristoylglycerophosphocholine [extracellular] -> 1-Myristoylglycerophosphocholine [cytoplasm] | several | - | - | -
Transport of 1-Octadeca-Trienoylglycerophosphocholine, Sn1-Lpc (18:3, Delta 6, 9, 12) | H2O [cytoplasm] + ATP [cytoplasm] + 1-Octadeca-Trienoylglycerophosphocholine, Sn1-Lpc (18:3, Delta 6, 9, 12) [cytoplasm] -> H+ [cytoplasm] + ADP [cytoplasm] + Orthophosphate [cytoplasm] + 1-Octadeca-Trienoylglycerophosphocholine, Sn1-Lpc (18:3, Delta 6, 9, 12) [extracellular] | several | - | Abcb4 or Abca1 or Atp8b1 or Atp8b2 or Atp10a | -
Transport of 1-Octadeca-Trienoylglycerophosphocholine, Sn1-Lpc (18:3, Delta 6, 9, 12), Vescicular | 1-Octadeca-Trienoylglycerophosphocholine, Sn1-Lpc (18:3, Delta 6, 9, 12) [extracellular] -> 1-Octadeca-Trienoylglycerophosphocholine, Sn1-Lpc (18:3, Delta 6, 9, 12) [cytoplasm] | several | - | - | -
Transport of 1-Palmitoylglycerophosphocholine | H2O [cytoplasm] + ATP [cytoplasm] + 1-Palmitoylglycerophosphocholine [cytoplasm] -> H+ [cytoplasm] + ADP [cytoplasm] + Orthophosphate [cytoplasm] + 1-Palmitoylglycerophosphocholine [extracellular] | several | - | Abcb4 or Abca1 or Atp8b1 or Atp8b2 or Atp10a | -
Transport of 1-Palmitoylglycerophosphocholine, Vescicular | 1-Palmitoylglycerophosphocholine [extracellular] -> 1-Palmitoylglycerophosphocholine [cytoplasm] | several | - | - | -
HMR 0428 | 11Z,14Z-Eicosadienoic Acid [extracellular] -> 11Z,14Z-Eicosadienoic Acid [cytoplasm] | several | - | Slc27a6 or Fabp3 or Slc27a1 or Cd36 or Slc27a3 or Fabp1 or Fabp7 or Fabp5 or Slc27a4 or Fabp6 or Fabp4 or Fabp12 or Fabp9 | -
HMR 0431 | H2O [cytoplasm] + ATP [cytoplasm] + 11Z,14Z-Eicosadienoic Acid [cytoplasm] -> H+ [cytoplasm] + ADP [cytoplasm] + Orthophosphate [cytoplasm] + 11Z,14Z-Eicosadienoic Acid [extracellular] | several | - | Abca1 | -
Transport of 1-Hexadecenoylglycerophosphoethanolamine (C16:1 Pe, Delta 9) | H2O [cytoplasm] + ATP [cytoplasm] + 1-Hexadecenoylglycerophosphoethanolamine (C16:1 Pe, Delta 9) [cytoplasm] -> H+ [cytoplasm] + ADP [cytoplasm] + Orthophosphate [cytoplasm] + 1-Hexadecenoylglycerophosphoethanolamine (C16:1 Pe, Delta 9) [extracellular] | several | - | Atp11a or Atp11c | -
Transport of 1-Hexadecenoylglycerophosphoethanolamine (C16:1 Pe, Delta 9), Vescicular | 1-Hexadecenoylglycerophosphoethanolamine (C16:1 Pe, Delta 9) [extracellular] -> 1-Hexadecenoylglycerophosphoethanolamine (C16:1 Pe, Delta 9) [cytoplasm] | several | - | - | -
HMR 0244 | 9Z-Heptadecenoic Acid [extracellular] -> 9Z-Heptadecenoic Acid [cytoplasm] | several | - | Slc27a6 or Fabp3 or Slc27a1 or Cd36 or Slc27a3 or Fabp1 or Fabp7 or Fabp5 or Slc27a4 or Fabp6 or Fabp4 or Fabp12 or Fabp9 | -
HMR 0247 | H2O [cytoplasm] + ATP [cytoplasm] + 9Z-Heptadecenoic Acid [cytoplasm] -> H+ [cytoplasm] + ADP [cytoplasm] + Orthophosphate [cytoplasm] + 9Z-Heptadecenoic Acid [extracellular] | several | - | Abca1 | -
Transport of 1-Eicosadienoylglycerophosphocholine (Delta 11, 14) | H2O [cytoplasm] + ATP [cytoplasm] + 1-Eicosadienoylglycerophosphocholine (Delta 11,14) [cytoplasm] -> H+ [cytoplasm] + ADP [cytoplasm] + Orthophosphate [cytoplasm] + 1-Eicosadienoylglycerophosphocholine (Delta 11,14) [extracellular] | several | - | Abcb4 or Abca1 or Atp8b1 or Atp8b2 or Atp10a | -
Transport of 1-Eicosadienoylglycerophosphocholine (Delta 11, 14), Vescicular | 1-Eicosadienoylglycerophosphocholine (Delta 11,14) [extracellular] -> 1-Eicosadienoylglycerophosphocholine (Delta 11,14) [cytoplasm] | several | - | - | -
HMR 0240 | 10Z-Heptadecenoic Acid [extracellular] -> 10Z-Heptadecenoic Acid [cytoplasm] | several | - | Slc27a6 or Fabp3 or Slc27a1 or Cd36 or Slc27a3 or Fabp1 or Fabp7 or Fabp5 or Slc27a4 or Fabp6 or Fabp4 or Fabp12 or Fabp9 | -
HMR 0243 | H2O [cytoplasm] + ATP [cytoplasm] + 10Z-Heptadecenoic Acid [cytoplasm] -> H+ [cytoplasm] + ADP [cytoplasm] + Orthophosphate [cytoplasm] + 10Z-Heptadecenoic Acid [extracellular] | several | - | Abca1 | -
Transport of 1-Docosapentenoylglycerophosphocholine (Delta 7, 10, 13, 16, 19), Sn1-Lpc (22:5)-W3 | H2O [cytoplasm] + ATP [cytoplasm] + 1-Docosapentenoylglycerophosphocholine (Delta 7, 10, 13, 16, 19), Sn1-Lpc (22:5)-W3 [cytoplasm] -> H+ [cytoplasm] + ADP [cytoplasm] + Orthophosphate [cytoplasm] + 1-Docosapentenoylglycerophosphocholine (Delta 7, 10, 13, 16, 19), Sn1-Lpc (22:5)-W3 [extracellular] | several | - | Abcb4 or Abca1 or Atp8b1 or Atp8b2 or Atp10a | -
Transport of 1-Docosapentenoylglycerophosphocholine (Delta 7, 10, 13, 16, 19), Sn1-Lpc (22:5)-W3, Vescicular | 1-Docosapentenoylglycerophosphocholine (Delta 7, 10, 13, 16, 19), Sn1-Lpc (22:5)-W3 [extracellular] -> 1-Docosapentenoylglycerophosphocholine (Delta 7, 10, 13, 16, 19), Sn1-Lpc (22:5)-W3 [cytoplasm] | several | - | - | -
Transport of 1-Docosahexaenoylglycerophosphocholine | H2O [cytoplasm] + ATP [cytoplasm] + 1-Docosahexaenoylglycerophosphocholine [cytoplasm] -> H+ [cytoplasm] + ADP [cytoplasm] + Orthophosphate [cytoplasm] + 1-Docosahexaenoylglycerophosphocholine [extracellular] | several | - | Abcb4 or Abca1 or Atp8b1 or Atp8b2 or Atp10a | -
Transport of 1-Docosahexaenoylglycerophosphocholine, Vescicular | 1-Docosahexaenoylglycerophosphocholine [extracellular] -> 1-Docosahexaenoylglycerophosphocholine [cytoplasm] | several | - | - | -
Transport of 1-Dihomo-Linolenoylglycerophosphoethanolamine (20:3, Delta 8, 11, 14) | H2O [cytoplasm] + ATP [cytoplasm] + 1-Dihomo-Linolenoylglycerophosphoethanolamine (20:3, Delta 8, 11, 14) [cytoplasm] -> H+ [cytoplasm] + ADP [cytoplasm] + Orthophosphate [cytoplasm] + 1-Dihomo-Linolenoylglycerophosphoethanolamine (20:3, Delta 8, 11, 14) [extracellular] | several | - | Atp11a or Atp11c | -
Transport of 1-Dihomo-Linolenoylglycerophosphoethanolamine (20:3, Delta 8, 11, 14), Vescicular | 1-Dihomo-Linolenoylglycerophosphoethanolamine (20:3, Delta 8, 11, 14) [extracellular] -> 1-Dihomo-Linolenoylglycerophosphoethanolamine (20:3, Delta 8, 11, 14) [cytoplasm] | several | - | - | -
Transport of 1-Lignocericylglycerophosphocholine (24:0), Lysopc A C24 | H2O [cytoplasm] + ATP [cytoplasm] + 1-Lignocericylglycerophosphocholine (24:0), Lysopc A C24 [cytoplasm] -> H+ [cytoplasm] + ADP [cytoplasm] + Orthophosphate [cytoplasm] + 1-Lignocericylglycerophosphocholine (24:0), Lysopc A C24 [extracellular] | several | - | Abcb4 or Abca1 or Atp8b1 or Atp8b2 or Atp10a | -
Transport of 1-Lignocericylglycerophosphocholine (24:0), Lysopc A C24, Vescicular | 1-Lignocericylglycerophosphocholine (24:0), Lysopc A C24 [extracellular] -> 1-Lignocericylglycerophosphocholine (24:0), Lysopc A C24 [cytoplasm] | several | - | - | -
Transport of 1-Oleoylglycerophosphoethanolamine (Delta 9) | H2O [cytoplasm] + ATP [cytoplasm] + 1-Oleoylglycerophosphoethanolamine (Delta 9) [cytoplasm] -> H+ [cytoplasm] + ADP [cytoplasm] + Orthophosphate [cytoplasm] + 1-Oleoylglycerophosphoethanolamine (Delta 9) [extracellular] | several | - | Atp11a or Atp11c | -
Transport of 1-Oleoylglycerophosphoethanolamine (Delta 9), Vescicular | 1-Oleoylglycerophosphoethanolamine (Delta 9) [extracellular] -> 1-Oleoylglycerophosphoethanolamine (Delta 9) [cytoplasm] | several | - | - | -
Transport of 1-Eicosatrienoylglycerophosphocholine (Delta 11, 14, 17) | H2O [cytoplasm] + ATP [cytoplasm] + 1-Eicosatrienoylglycerophosphocholine (Delta 11, 14, 17) [cytoplasm] -> H+ [cytoplasm] + ADP [cytoplasm] + Orthophosphate [cytoplasm] + 1-Eicosatrienoylglycerophosphocholine (Delta 11, 14, 17) [extracellular] | several | - | Abcb4 or Abca1 or Atp8b1 or Atp8b2 or Atp10a | -
Transport of 1-Eicosatrienoylglycerophosphocholine (Delta 11, 14, 17), Vescicular | 1-Eicosatrienoylglycerophosphocholine (Delta 11, 14, 17) [extracellular] -> 1-Eicosatrienoylglycerophosphocholine (Delta 11, 14, 17) [cytoplasm] | several | - | - | -
Transport of 1-Eicosapentenoylglycerophosphocholine (Delta 5, 8, 11, 14, 17), Sn1-Lpc (20:5) | H2O [cytoplasm] + ATP [cytoplasm] + 1-Eicosapentenoylglycerophosphocholine (Delta 5, 8, 11, 14, 17), Sn1-Lpc (20:5) [cytoplasm] -> H+ [cytoplasm] + ADP [cytoplasm] + Orthophosphate [cytoplasm] + 1-Eicosapentenoylglycerophosphocholine (Delta 5, 8, 11, 14, 17), Sn1-Lpc (20:5) [extracellular] | several | - | Abcb4 or Abca1 or Atp8b1 or Atp8b2 or Atp10a | -
Transport of 1-Eicosapentenoylglycerophosphocholine (Delta 5, 8, 11, 14, 17), Sn1-Lpc (20:5), Vescicular | 1-Eicosapentenoylglycerophosphocholine (Delta 5, 8, 11, 14, 17), Sn1-Lpc (20:5) [extracellular] -> 1-Eicosapentenoylglycerophosphocholine (Delta 5, 8, 11, 14, 17), Sn1-Lpc (20:5) [cytoplasm] | several | - | - | -
Transport of 2-Stearoylglycerophosphocholine | H2O [cytoplasm] + ATP [cytoplasm] + 2-Stearoylglycerophosphocholine [cytoplasm] -> H+ [cytoplasm] + ADP [cytoplasm] + Orthophosphate [cytoplasm] + 2-Stearoylglycerophosphocholine [extracellular] | several | - | Abcb4 or Abca1 or Atp8b1 or Atp8b2 or Atp10a | -
Transport of 2-Stearoylglycerophosphocholine, Vescicular | 2-Stearoylglycerophosphocholine [extracellular] -> 2-Stearoylglycerophosphocholine [cytoplasm] | several | - | - | -
HMR 0207 | H2O [cytoplasm] + ATP [cytoplasm] + 7Z-Tetradecenoic Acid [cytoplasm] -> H+ [cytoplasm] + ADP [cytoplasm] + Orthophosphate [cytoplasm] + 7Z-Tetradecenoic Acid [extracellular] | several | - | Abca1 | -
HMR 0203 | 7Z-Tetradecenoic Acid [extracellular] -> 7Z-Tetradecenoic Acid [cytoplasm] | several | - | Slc27a6 or Fabp3 or Slc27a1 or Cd36 or Slc27a3 or Fabp1 or Fabp7 or Fabp5 or Slc27a4 or Fabp6 or Fabp4 or Fabp12 or Fabp9 | -
Transport of 1-Didecanoylglycerophosphoethanolamine (C12:0 Pe) | H2O [cytoplasm] + ATP [cytoplasm] + 1-Didecanoylglycerophosphoethanolamine (C12:0 Pe) [cytoplasm] -> H+ [cytoplasm] + ADP [cytoplasm] + Orthophosphate [cytoplasm] + 1-Didecanoylglycerophosphoethanolamine (C12:0 Pe) [extracellular] | several | - | Atp11a or Atp11c | -
Transport of 1-Didecanoylglycerophosphoethanolamine (C12:0 Pe), Vescicular | 1-Didecanoylglycerophosphoethanolamine (C12:0 Pe) [extracellular] -> 1-Didecanoylglycerophosphoethanolamine (C12:0 Pe) [cytoplasm] | several | - | - | -
Transport of 15-Hydroxy- (8Z, 11Z, 13E)-Eicosatrienoate, Active Transport | H2O [cytoplasm] + ATP [cytoplasm] + 15-Hydroxy-(8Z,11Z,13E)-Eicosatrienoate [cytoplasm] -> H+ [cytoplasm] + ADP [cytoplasm] + Orthophosphate [cytoplasm] + 15-Hydroxy-(8Z,11Z,13E)-Eicosatrienoate [extracellular] | several | - | - | -
Transport of 15-Hydroxy- (8Z, 11Z, 13E)-Eicosatrienoate, Active | H2O [cytoplasm] + ATP [cytoplasm] + 15-Hydroxy-(8Z,11Z,13E)-Eicosatrienoate [extracellular] -> H+ [cytoplasm] + ADP [cytoplasm] + Orthophosphate [cytoplasm] + 15-Hydroxy-(8Z,11Z,13E)-Eicosatrienoate [cytoplasm] | several | - | Slc27a1 or Slc27a2 or Slc27a3 or Slc27a4 or Slc27a5 or Slc27a6 | -
Transport of 1-Myristoylglycerophosphoethanolamine (C14:0 Pe) | H2O [cytoplasm] + ATP [cytoplasm] + 1-Myristoylglycerophosphoethanolamine (C14:0 Pe) [cytoplasm] -> H+ [cytoplasm] + ADP [cytoplasm] + Orthophosphate [cytoplasm] + 1-Myristoylglycerophosphoethanolamine (C14:0 Pe) [extracellular] | several | - | Atp11a or Atp11c | -
Transport of 1-Myristoylglycerophosphoethanolamine (C14:0 Pe), Vescicular | 1-Myristoylglycerophosphoethanolamine (C14:0 Pe) [extracellular] -> 1-Myristoylglycerophosphoethanolamine (C14:0 Pe) [cytoplasm] | several | - | - | -
HMR 0329 | H2O [cytoplasm] + ATP [cytoplasm] + Tricosanoic Acid [cytoplasm] -> H+ [cytoplasm] + ADP [cytoplasm] + Orthophosphate [cytoplasm] + Tricosanoic Acid [extracellular] | several | - | Abca1 | -
HMR 0326 | Tricosanoic Acid [extracellular] -> Tricosanoic Acid [cytoplasm] | several | - | Slc27a6 or Fabp3 or Slc27a1 or Cd36 or Slc27a3 or Fabp1 or Fabp7 or Fabp5 or Slc27a4 or Fabp6 or Fabp4 or Fabp12 or Fabp9 | -
Transport of 1-NoNADecanoylglycerophosphocholine, Sn1-Lpc (19:0) | H2O [cytoplasm] + ATP [cytoplasm] + 1-Nonadecanoylglycerophosphocholine, Sn1-Lpc (19:0) [cytoplasm] -> H+ [cytoplasm] + ADP [cytoplasm] + Orthophosphate [cytoplasm] + 1-Nonadecanoylglycerophosphocholine, Sn1-Lpc (19:0) [extracellular] | several | - | Abcb4 or Abca1 or Atp8b1 or Atp8b2 or Atp10a | -
Transport of 1-NoNADecanoylglycerophosphocholine, Sn1-Lpc (19:0), Vescicular | 1-Nonadecanoylglycerophosphocholine, Sn1-Lpc (19:0) [extracellular] -> 1-Nonadecanoylglycerophosphocholine, Sn1-Lpc (19:0) [cytoplasm] | several | - | - | -
Pantothenate Sodium Symporter Ii | H2O [cytoplasm] + ATP [cytoplasm] + Sodium [extracellular] + (R)-Pantothenate [extracellular] -> H+ [cytoplasm] + ADP [cytoplasm] + Orthophosphate [cytoplasm] + Sodium [cytoplasm] + (R)-Pantothenate [cytoplasm] | several | - | Slc5a6 | -
Transport of (R)-Pantothenate | (R)-Pantothenate [cytoplasm] -> (R)-Pantothenate [extracellular] | several | - | - | -
Pantothenate sodium symporter  II | 2 Sodium [extracellular] + (R)-Pantothenate [extracellular] -> 2 Sodium [cytoplasm] + (R)-Pantothenate [cytoplasm] | several | - | Slc5a6 | -
Pantothenate sodium symporter | Sodium [extracellular] + (R)-Pantothenate [extracellular] <-> Sodium [cytoplasm] + (R)-Pantothenate [cytoplasm] | several | - | - | -
Pantothenate sodium symporter  II | H2O [cytoplasm] + ATP [cytoplasm] + 2 Sodium [extracellular] + (R)-Pantothenate [extracellular] -> H+ [cytoplasm] + ADP [cytoplasm] + Orthophosphate [cytoplasm] + 2 Sodium [cytoplasm] + (R)-Pantothenate [cytoplasm] | several | - | Slc5a6 | -
Transport of 1-Oleoylglycerophosphocholine (Delta 9) | H2O [cytoplasm] + ATP [cytoplasm] + 1-Oleoylglycerophosphocholine (Delta 9) [cytoplasm] -> H+ [cytoplasm] + ADP [cytoplasm] + Orthophosphate [cytoplasm] + 1-Oleoylglycerophosphocholine (Delta 9) [extracellular] | several | - | Abcb4 or Abca1 or Atp8b1 or Atp8b2 or Atp10a | -
Transport of 1-Oleoylglycerophosphocholine (Delta 9), Vescicular | 1-Oleoylglycerophosphocholine (Delta 9) [extracellular] -> 1-Oleoylglycerophosphocholine (Delta 9) [cytoplasm] | several | - | - | -
HMR 0261 | H2O [cytoplasm] + ATP [cytoplasm] + Vaccenic Acid [cytoplasm] -> H+ [cytoplasm] + ADP [cytoplasm] + Orthophosphate [cytoplasm] + Vaccenic Acid [extracellular] | several | - | Abca1 | -
Fatty acid transport via diffusion | Vaccenic Acid [extracellular] <-> Vaccenic Acid [cytoplasm] | several | - | - | -
Transport of 1-Linoleoylglycerophosphoethanolamine (Delta 9, 12) | H2O [cytoplasm] + ATP [cytoplasm] + 1-Linoleoylglycerophosphoethanolamine (Delta 9,12) [cytoplasm] -> H+ [cytoplasm] + ADP [cytoplasm] + Orthophosphate [cytoplasm] + 1-Linoleoylglycerophosphoethanolamine (Delta 9,12) [extracellular] | several | - | Atp11a or Atp11c | -
Transport of 1-Linoleoylglycerophosphoethanolamine (Delta 9, 12), Vescicular | 1-Linoleoylglycerophosphoethanolamine (Delta 9,12) [extracellular] -> 1-Linoleoylglycerophosphoethanolamine (Delta 9,12) [cytoplasm] | several | - | - | -
Transport of 2-Linoleoylglycerophosphoethanolamine | H2O [cytoplasm] + ATP [cytoplasm] + 2-Linoleoylglycerophosphoethanolamine [cytoplasm] -> H+ [cytoplasm] + ADP [cytoplasm] + Orthophosphate [cytoplasm] + 2-Linoleoylglycerophosphoethanolamine [extracellular] | several | - | Atp11a or Atp11c | -
Transport of 2-Linoleoylglycerophosphoethanolamine, Vescicular | 2-Linoleoylglycerophosphoethanolamine [extracellular] -> 2-Linoleoylglycerophosphoethanolamine [cytoplasm] | several | - | - | -
Transport of 1-Pentadecanoylglycerophosphoethanolamine (C15:0 Pe) | H2O [cytoplasm] + ATP [cytoplasm] + 1-Pentadecanoylglycerophosphoethanolamine (C15:0 Pe) [cytoplasm] -> H+ [cytoplasm] + ADP [cytoplasm] + Orthophosphate [cytoplasm] + 1-Pentadecanoylglycerophosphoethanolamine (C15:0 Pe) [extracellular] | several | - | Atp11a or Atp11c | -
Transport of 1-Pentadecanoylglycerophosphoethanolamine (C15:0 Pe), Vescicular | 1-Pentadecanoylglycerophosphoethanolamine (C15:0 Pe) [extracellular] -> 1-Pentadecanoylglycerophosphoethanolamine (C15:0 Pe) [cytoplasm] | several | - | - | -
Transport of 1-Alkyl 2-Acteylglycerol 3-Phosphocholine | H2O [cytoplasm] + ATP [cytoplasm] + 1-Alkyl 2-Acteylglycerol 3-Phosphocholine [cytoplasm] -> H+ [cytoplasm] + ADP [cytoplasm] + Orthophosphate [cytoplasm] + 1-Alkyl 2-Acteylglycerol 3-Phosphocholine [extracellular] | several | - | Abcb4 or Abca1 or Atp8b1 or Atp8b2 or Atp10a | -
1-Alkyl 2-Acteylglycerol 3-Phosphocholine Transport, Vescicular | 1-Alkyl 2-Acteylglycerol 3-Phosphocholine [extracellular] -> 1-Alkyl 2-Acteylglycerol 3-Phosphocholine [cytoplasm] | several | - | - | -
Transport of 1-Palmitoylglycerophosphoethanolamine | H2O [cytoplasm] + ATP [cytoplasm] + 1-Palmitoylglycerophosphoethanolamine [cytoplasm] -> H+ [cytoplasm] + ADP [cytoplasm] + Orthophosphate [cytoplasm] + 1-Palmitoylglycerophosphoethanolamine [extracellular] | several | - | Atp11a or Atp11c | -
Transport of 1-Palmitoylglycerophosphoethanolamine, Vescicular | 1-Palmitoylglycerophosphoethanolamine [extracellular] -> 1-Palmitoylglycerophosphoethanolamine [cytoplasm] | several | - | - | -
Transport of 1-Docosatetraenoylglycerophosphocholine (Delta 7, 10, 13, 16), Sn1-Lpc (22:4) | H2O [cytoplasm] + ATP [cytoplasm] + 1-Docosatetraenoylglycerophosphocholine (Delta 7, 10, 13, 16), Sn1-Lpc (22:4) [cytoplasm] -> H+ [cytoplasm] + ADP [cytoplasm] + Orthophosphate [cytoplasm] + 1-Docosatetraenoylglycerophosphocholine (Delta 7, 10, 13, 16), Sn1-Lpc (22:4) [extracellular] | several | - | Abcb4 or Abca1 or Atp8b1 or Atp8b2 or Atp10a | -
Transport of 1-Docosatetraenoylglycerophosphocholine (Delta 7, 10, 13, 16), Sn1-Lpc (22:4), Vescicular | 1-Docosatetraenoylglycerophosphocholine (Delta 7, 10, 13, 16), Sn1-Lpc (22:4) [extracellular] -> 1-Docosatetraenoylglycerophosphocholine (Delta 7, 10, 13, 16), Sn1-Lpc (22:4) [cytoplasm] | several | - | - | -
HMR 0388 | 10Z,13Z,16Z,19Z-Docosatetraenoic Acid [extracellular] -> 10Z,13Z,16Z,19Z-Docosatetraenoic Acid [cytoplasm] | several | - | Slc27a6 or Fabp3 or Slc27a1 or Cd36 or Slc27a3 or Fabp1 or Fabp7 or Fabp5 or Slc27a4 or Fabp6 or Fabp4 or Fabp12 or Fabp9 | -
HMR 0391 | H2O [cytoplasm] + ATP [cytoplasm] + 10Z,13Z,16Z,19Z-Docosatetraenoic Acid [cytoplasm] -> H+ [cytoplasm] + ADP [cytoplasm] + Orthophosphate [cytoplasm] + 10Z,13Z,16Z,19Z-Docosatetraenoic Acid [extracellular] | several | - | Abca1 | -
Transport of 1-Pentadecanoylglycerophosphocholine, Sn1-Lpc (15:0) | H2O [cytoplasm] + ATP [cytoplasm] + 1-Pentadecanoylglycerophosphocholine, Sn1-Lpc (15:0) [cytoplasm] -> H+ [cytoplasm] + ADP [cytoplasm] + Orthophosphate [cytoplasm] + 1-Pentadecanoylglycerophosphocholine, Sn1-Lpc (15:0) [extracellular] | several | - | Abcb4 or Abca1 or Atp8b1 or Atp8b2 or Atp10a | -
Transport of 1-Pentadecanoylglycerophosphocholine, Sn1-Lpc (15:0), Vescicular | 1-Pentadecanoylglycerophosphocholine, Sn1-Lpc (15:0) [extracellular] -> 1-Pentadecanoylglycerophosphocholine, Sn1-Lpc (15:0) [cytoplasm] | several | - | - | -
Transport of 1-Docosahexenoylglycerophosphocholine (Delta 4, 7, 10, 13, 16, 19), Sn1-Lpc (22:6) | H2O [cytoplasm] + ATP [cytoplasm] + 1-Docosahexenoylglycerophosphocholine (Delta 4, 7, 10, 13, 16, 19), Sn1-Lpc (22:6) [cytoplasm] -> H+ [cytoplasm] + ADP [cytoplasm] + Orthophosphate [cytoplasm] + 1-Docosahexenoylglycerophosphocholine (Delta 4, 7, 10, 13, 16, 19), Sn1-Lpc (22:6) [extracellular] | several | - | Abcb4 or Abca1 or Atp8b1 or Atp8b2 or Atp10a | -
Transport of 1-Docosahexenoylglycerophosphocholine (Delta 4, 7, 10, 13, 16, 19), Sn1-Lpc (22:6), Vescicular | 1-Docosahexenoylglycerophosphocholine (Delta 4, 7, 10, 13, 16, 19), Sn1-Lpc (22:6) [extracellular] -> 1-Docosahexenoylglycerophosphocholine (Delta 4, 7, 10, 13, 16, 19), Sn1-Lpc (22:6) [cytoplasm] | several | - | - | -
Transport of 1-Docosahexenoylglyceroethanolamine (Delta 4, 7, 10, 13, 16, 19), Lpe (22:6) | H2O [cytoplasm] + ATP [cytoplasm] + 1-Docosahexenoylglyceroethanolamine (Delta 4, 7, 10, 13, 16, 19), Lpe (22:6) [cytoplasm] -> H+ [cytoplasm] + ADP [cytoplasm] + Orthophosphate [cytoplasm] + 1-Docosahexenoylglyceroethanolamine (Delta 4, 7, 10, 13, 16, 19), Lpe (22:6) [extracellular] | several | - | Atp11a or Atp11c | -
Transport of 1-Docosahexenoylglyceroethanolamine (Delta 4, 7, 10, 13, 16, 19), Lpe (22:6), Vescicular | 1-Docosahexenoylglyceroethanolamine (Delta 4, 7, 10, 13, 16, 19), Lpe (22:6) [extracellular] -> 1-Docosahexenoylglyceroethanolamine (Delta 4, 7, 10, 13, 16, 19), Lpe (22:6) [cytoplasm] | several | - | - | -
Transport of 1-Tridecanoylglycerophosphoethanolamine (C13:0 Pe) | H2O [cytoplasm] + ATP [cytoplasm] + 1-Tridecanoylglycerophosphoethanolamine (C13:0 Pe) [cytoplasm] -> H+ [cytoplasm] + ADP [cytoplasm] + Orthophosphate [cytoplasm] + 1-Tridecanoylglycerophosphoethanolamine (C13:0 Pe) [extracellular] | several | - | Atp11a or Atp11c | -
Transport of 1-Tridecanoylglycerophosphoethanolamine (C13:0 Pe), Vescicular | 1-Tridecanoylglycerophosphoethanolamine (C13:0 Pe) [extracellular] -> 1-Tridecanoylglycerophosphoethanolamine (C13:0 Pe) [cytoplasm] | several | - | - | -
Transport of 2-Linoleoylglycerophosphocholine | H2O [cytoplasm] + ATP [cytoplasm] + 2-Linoleoylglycerophosphocholine [cytoplasm] -> H+ [cytoplasm] + ADP [cytoplasm] + Orthophosphate [cytoplasm] + 2-Linoleoylglycerophosphocholine [extracellular] | several | - | Abcb4 or Abca1 or Atp8b1 or Atp8b2 or Atp10a | -
Transport of 2-Linoleoylglycerophosphocholine, Vescicular | 2-Linoleoylglycerophosphocholine [extracellular] -> 2-Linoleoylglycerophosphocholine [cytoplasm] | several | - | - | -
Transport of 1-Arachidonoyl-Glycero-3-Phosphocholine | H2O [cytoplasm] + ATP [cytoplasm] + 1-Arachidonoyl-Glycero-3-Phosphocholine [cytoplasm] -> H+ [cytoplasm] + ADP [cytoplasm] + Orthophosphate [cytoplasm] + 1-Arachidonoyl-Glycero-3-Phosphocholine [extracellular] | several | - | Abcb4 or Abca1 or Atp8b1 or Atp8b2 or Atp10a | -
Transport of 1-Arachidonoyl-Glycero-3-Phosphocholine, Vescicular | 1-Arachidonoyl-Glycero-3-Phosphocholine [extracellular] -> 1-Arachidonoyl-Glycero-3-Phosphocholine [cytoplasm] | several | - | - | -
Fatty acid transport via diffusion | 9Z,12Z,15Z,18Z,21Z-Tetracosapentaenoic Acid [extracellular] <-> 9Z,12Z,15Z,18Z,21Z-Tetracosapentaenoic Acid [cytoplasm] | several | - | - | -
HMR 0371 | H2O [cytoplasm] + ATP [cytoplasm] + 9Z,12Z,15Z,18Z,21Z-Tetracosapentaenoic Acid [cytoplasm] -> H+ [cytoplasm] + ADP [cytoplasm] + Orthophosphate [cytoplasm] + 9Z,12Z,15Z,18Z,21Z-Tetracosapentaenoic Acid [extracellular] | several | - | Abca1 | -
Transport of 1-Dihomo-Linolenoylglycerophosphocholine (20:3, Delta 8, 11, 14), Lysopc A C20:3 | H2O [cytoplasm] + ATP [cytoplasm] + 1-Dihomo-Linolenoylglycerophosphocholine (20:3, Delta 8, 11, 14), Lysopc A C20:3 [cytoplasm] -> H+ [cytoplasm] + ADP [cytoplasm] + Orthophosphate [cytoplasm] + 1-Dihomo-Linolenoylglycerophosphocholine (20:3, Delta 8, 11, 14), Lysopc A C20:3 [extracellular] | several | - | Abcb4 or Abca1 or Atp8b1 or Atp8b2 or Atp10a | -
Transport of 1-Dihomo-Linolenoylglycerophosphocholine (20:3, Delta 8, 11, 14), Lysopc A C20:3, Vescicular | 1-Dihomo-Linolenoylglycerophosphocholine (20:3, Delta 8, 11, 14), Lysopc A C20:3 [extracellular] -> 1-Dihomo-Linolenoylglycerophosphocholine (20:3, Delta 8, 11, 14), Lysopc A C20:3 [cytoplasm] | several | - | - | -
Transport of 1-Palmitoleoylglycerophosphocholine (Delta 9) | H2O [cytoplasm] + ATP [cytoplasm] + 1-Palmitoleoylglycerophosphocholine (Delta 9) [cytoplasm] -> H+ [cytoplasm] + ADP [cytoplasm] + Orthophosphate [cytoplasm] + 1-Palmitoleoylglycerophosphocholine (Delta 9) [extracellular] | several | - | Abcb4 or Abca1 or Atp8b1 or Atp8b2 or Atp10a | -
Transport of 1-Palmitoleoylglycerophosphocholine (Delta 9), Vescicular | 1-Palmitoleoylglycerophosphocholine (Delta 9) [extracellular] -> 1-Palmitoleoylglycerophosphocholine (Delta 9) [cytoplasm] | several | - | - | -

Subsystem: Transport, extracellular